Organism: Roseburia inulinivorans DSM 16841
Category: Metabolite Pathway / Metabolic
Propagated by homology from SMP0000903

## Summary
The degradation of galactose, also known as Leloir pathway, requires 3 main enzymes once Beta-D-galactose has been converted to galactose through an Aldose-1-epimerase. These are: galactokinase , galactose-1-phosphate uridylyltransferase and UDP-glucose 4-epimerase. Beta-D-galactose can be uptaken from the environment through a galactose proton symporter. It can also be produced by lactose degradation involving a lactose permease to uptake lactose from the environment and a beta-galactosidase to turn lactose into Beta-D-galactose. Galactose is degraded through the following process: Beta-D-galactose is introduced into the cytoplasm through a galactose proton symporter, or it can be synthesized from an alpha lactose that is introduced into the cytoplasm through a lactose permease. Alpha lactose interacts with water through a beta-galactosidase resulting in a beta-D-glucose and beta-D-galactose. Beta-D-galactose is isomerized into D-galactose. D-Galactose undergoes phosphorylation through a galactokinase, hence producing galactose 1 phosphate. On the other side of the pathway, a gluose-1-phosphate (product of the interaction of alpha-D-glucose 6-phosphate with a phosphoglucomutase resulting in a alpha-D-glucose-1-phosphate, an isomer of Glucose 1-phosphate, or an isomer of Beta-D-glucose 1-phosphate) interacts with UTP and a hydrogen ion in order to produce a uridine diphosphate glucose. This is followed by the interaction of galactose-1-phosphate with an established amount of uridine diphosphate glucose through a galactose-1-phosphate uridylyltransferase, which in turn output a glucose-1-phosphate and a uridine diphosphate galactose. The glucose -1-phosphate is transformed into a uridine diphosphate glucose through UTP--glucose-1-phosphate uridylyltransferase. The product, uridine diphosphate glucose, can undergo a reversible reaction in which it can be turned into uridine diphosphategalactose through an UDP-glucose 4-epimerase, and so the cycle can keep going as long as more lactose or galactose is imported into the cell.

Pathway: Galactose Degradation/Leloir Pathway (SMP0433248)